A KEGG organism pathway
Organism: Theileria parva (Eukaryotes > Protists > Alveolates > Apicomplexans)
The steps and any description are KEGG's general ones. This genome's genes are matched to them by orthology.

[Reaction sequence 1]
(1) beta-D-Glucose 6-phosphate <=> D-Glucono-1,5-lactone 6-phosphate. beta-D-Glucose 6-phosphate + NADP+ <=> D-Glucono-1,5-lactone 6-phosphate + NADPH + H+ (R02736, EC 1.1.1.363, 1.1.1.49). Catalysed by glucose-6-phosphate 1-dehydrogenase: TP03_0558. Alternatively: beta-D-Glucose 6-phosphate + NAD+ <=> D-Glucono-1,5-lactone 6-phosphate + NADH + H+ (R10907, EC 1.1.1.363). Catalysed by glucose-6-phosphate 1-dehydrogenase: TP03_0558.
(2) D-Glucono-1,5-lactone 6-phosphate <=> 6-Phospho-D-gluconate. D-Glucono-1,5-lactone 6-phosphate + H2O <=> 6-Phospho-D-gluconate (R02035, EC 3.1.1.31). Catalysed by 6-phosphogluconolactonase: TP03_0558.
(3) 6-Phospho-D-gluconate <=> D-Ribulose 5-phosphate. 6-Phospho-D-gluconate + NADP+ <=> D-Ribulose 5-phosphate + CO2 + NADPH + H+ (R01528, EC 1.1.1.44). Catalysed by 6-phosphogluconate dehydrogenase: TP01_0193. Alternatively: 6-Phospho-D-gluconate + NAD+ <=> D-Ribulose 5-phosphate + CO2 + NADH + H+ (R10221, EC 1.1.1.343). Catalysed by 6-phosphogluconate dehydrogenase: TP01_0193.

[Reaction sequence 2 (genes listed for only part of it)]
(1) beta-D-Glucose 6-phosphate <=> D-Glucono-1,5-lactone 6-phosphate. Reaction R02736 (TP03_0558), as in step 1 of reaction sequence 1. Alternatively: Reaction R10907 (TP03_0558), as in step 1 of reaction sequence 1.
(2) D-Glucono-1,5-lactone 6-phosphate <=> 6-Phospho-D-gluconate. Reaction R02035 (TP03_0558), as in step 2 of reaction sequence 1.
(3) 6-Phospho-D-gluconate <=> D-Ribulose 5-phosphate. Reaction R01528 (TP01_0193), as in step 3 of reaction sequence 1. Alternatively: Reaction R10221 (TP01_0193), as in step 3 of reaction sequence 1.
(4) D-Ribulose 5-phosphate <=> D-Xylulose 5-phosphate. Reaction R01529. No gene is listed for this step.
(5) From the product of step 3: D-Ribulose 5-phosphate <=> D-Ribose 5-phosphate. D-Ribose 5-phosphate <=> D-Ribulose 5-phosphate (R01056, EC 5.3.1.6). Catalysed by ribose 5-phosphate isomerase A: TP03_0628.
(6) D-Ribose 5-phosphate + D-Xylulose 5-phosphate <=> Sedoheptulose 7-phosphate + D-Glyceraldehyde 3-phosphate. Reaction R01641. No gene is listed for this step.
(7) Sedoheptulose 7-phosphate + D-Glyceraldehyde 3-phosphate <=> D-Erythrose 4-phosphate + D-Fructose 6-phosphate. Reaction R08575. No gene is listed for this step.
(8) D-Erythrose 4-phosphate + D-Xylulose 5-phosphate <=> D-Fructose 6-phosphate + D-Glyceraldehyde 3-phosphate. Reaction R01067. No gene is listed for this step.
(9) D-Fructose 6-phosphate <=> alpha-D-Glucose 6-phosphate. alpha-D-Glucose 6-phosphate <=> D-Fructose 6-phosphate (R13199, EC 5.3.1.9). Catalysed by glucose-6-phosphate isomerase: TP03_0346.
(10) alpha-D-Glucose 6-phosphate <=> beta-D-Glucose 6-phosphate (R02739, EC 5.3.1.9). Catalysed by glucose-6-phosphate isomerase: TP03_0346.

[Reaction sequence 3 (genes listed for only part of it)]
(1) Phosphoenolpyruvate <=> Oxaloacetate. Reaction R00345. No gene is listed for this step.
(2) Oxaloacetate <=> L-Aspartate. L-Aspartate + 2-Oxoglutarate <=> Oxaloacetate + L-Glutamate (R00355, EC 2.6.1.1). Catalysed by aspartate aminotransferase, cytoplasmic: TP02_0046.
(3) L-Aspartate <=> Oxaloacetate. Reaction R00355 (TP02_0046), as in step 2 of reaction sequence 3.
(4) Oxaloacetate <=> Phosphoenolpyruvate. ATP + Oxaloacetate <=> ADP + Phosphoenolpyruvate + CO2 (R00341, EC 4.1.1.49). Catalysed by phosphoenolpyruvate carboxykinase (ATP): TP01_0495.

[Further reactions]
  Succinate <=> Fumarate. Quinone + Succinate <=> Hydroquinone + Fumarate (R02164, EC 1.3.5.1). Catalysed by succinate dehydrogenase (ubiquinone) flavoprotein subunit: TP03_0230; succinate dehydrogenase (ubiquinone) iron-sulfur subunit: TP01_0210.
  Fumarate <=> (S)-Malate. (S)-Malate <=> Fumarate + H2O (R01082, EC 4.2.1.2). Catalysed by fumarate hydratase, class I: TP03_0078.
  2-Oxoglutarate <=> Isocitrate. Isocitrate + NADP+ <=> 2-Oxoglutarate + CO2 + NADPH + H+ (R00267, EC 1.1.1.42). Catalysed by isocitrate dehydrogenase: TP04_0620.
  Isocitrate <=> cis-Aconitate. Isocitrate <=> cis-Aconitate + H2O (R01900, EC 4.2.1.3). Catalysed by aconitate hydratase: aco1 (3503474), TP01_1050.
  cis-Aconitate <=> Citrate. Citrate <=> cis-Aconitate + H2O (R01325, EC 4.2.1.3). Catalysed by aconitate hydratase: aco1, TP01_1050.
  Oxaloacetate + Acetyl-CoA <=> Citrate. Citrate + CoA <=> Acetyl-CoA + H2O + Oxaloacetate (R00351, EC 2.3.3.1). Catalysed by citrate synthase: TP02_0666.
  Isocitrate <=> Oxalosuccinate. Isocitrate + NADP+ <=> Oxalosuccinate + NADPH + H+ (R01899, EC 1.1.1.42). Catalysed by isocitrate dehydrogenase: TP04_0620.
  Oxalosuccinate <=> 2-Oxoglutarate. Oxalosuccinate <=> 2-Oxoglutarate + CO2 (R00268, EC 1.1.1.42). Catalysed by isocitrate dehydrogenase: TP04_0620.
  3-Phospho-D-glycerate <=> 3-Phospho-D-glyceroyl phosphate. ATP + 3-Phospho-D-glycerate <=> ADP + 3-Phospho-D-glyceroyl phosphate (R01512, EC 2.7.2.3). Catalysed by phosphoglycerate kinase: TP01_0965.
  3-Phospho-D-glyceroyl phosphate <=> D-Glyceraldehyde 3-phosphate. D-Glyceraldehyde 3-phosphate + Orthophosphate + NAD+ <=> 3-Phospho-D-glyceroyl phosphate + NADH + H+ (R01061, EC 1.2.1.12). Catalysed by glyceraldehyde 3-phosphate dehydrogenase (phosphorylating): TP02_0858, TP04_0383.
  D-Glyceraldehyde 3-phosphate <=> Glycerone phosphate (R01015, EC 5.3.1.1). Catalysed by triosephosphate isomerase (TIM): TP04_0464, TP04_0676.
  D-Glyceraldehyde 3-phosphate + Glycerone phosphate <=> D-Fructose 1,6-bisphosphate. D-Fructose 1,6-bisphosphate <=> Glycerone phosphate + D-Glyceraldehyde 3-phosphate (R01068, EC 4.1.2.13). Catalysed by fructose-bisphosphate aldolase, class I: TP01_0101.
  D-Erythrose 4-phosphate + Glycerone phosphate <=> Sedoheptulose 1,7-bisphosphate. Sedoheptulose 1,7-bisphosphate <=> Glycerone phosphate + D-Erythrose 4-phosphate (R01829, EC 4.1.2.13). Catalysed by fructose-bisphosphate aldolase, class I: TP01_0101.
  Glycine <=> L-Serine. 5,10-Methylenetetrahydrofolate + Glycine + H2O <=> Tetrahydrofolate + L-Serine (R00945, EC 2.1.2.1). Catalysed by glycine hydroxymethyltransferase: TP01_0390.
  2-Phospho-D-glycerate <=> Phosphoenolpyruvate. 2-Phospho-D-glycerate <=> Phosphoenolpyruvate + H2O (R00658, EC 4.2.1.11). Catalysed by enolase 1/2/3: TP04_0700.
  Acetate <=> Acetyl-CoA. ATP + Acetate + CoA <=> AMP + Diphosphate + Acetyl-CoA (R00235, EC 6.2.1.1). Catalysed by acetyl-CoA synthetase: acsA (3500858), TP04_0219.
  D-Fructose 6-phosphate <=> D-Fructose 1,6-bisphosphate. ATP + D-Fructose 6-phosphate <=> ADP + D-Fructose 1,6-bisphosphate (R00756, EC 2.7.1.11). Catalysed by 6-phosphofructokinase: TP02_0577.
  (S)-Malate <=> Oxaloacetate. (S)-Malate + Quinone <=> Oxaloacetate + Hydroquinone (R00361, EC 1.1.5.4). Catalysed by malate dehydrogenase (quinone): TP03_0758.
  Succinate <=> Succinyl-CoA. ITP + Succinate + CoA <=> IDP + Orthophosphate + Succinyl-CoA (R00727, EC 6.2.1.4). Catalysed by succinyl-CoA synthetase alpha subunit: scsA (3501150), TP04_0660; succinyl-CoA synthetase beta subunit: TP01_0677.
  Pyruvate <=> Phosphoenolpyruvate. ATP + Pyruvate <=> ADP + Phosphoenolpyruvate (R00200, EC 2.7.1.40). Catalysed by pyruvate kinase: PYK (3501001), TP02_0134, TP04_0607.
  Pyruvate <=> Acetyl-CoA. Pyruvate + CoA + NAD+ <=> Acetyl-CoA + CO2 + NADH + H+ (R00209, EC 1.2.1.104). Catalysed by dihydrolipoyl dehydrogenase: dld1 (3500159), TP03_0227.
  L-Glutamate <=> 2-Oxoglutarate. L-Glutamate + NAD+ + H2O <=> 2-Oxoglutarate + Ammonia + NADH + H+ (R00243, EC 1.4.1.2). Catalysed by glutamate dehydrogenase: TP04_0883.
  2-Oxoglutarate <=> Succinyl-CoA. 2-Oxoglutarate + CoA + NAD+ <=> Succinyl-CoA + CO2 + NADH + H+ (R08549, EC 1.2.1.105). Catalysed by 2-oxoglutarate dehydrogenase E1 component: TP03_0124; dihydrolipoyl dehydrogenase: dld1, TP03_0227; 2-oxoglutarate dehydrogenase E2 component (dihydrolipoamide succinyltransferase): TP01_0262.
  L-Glutamate <=> L-Glutamyl-tRNA(Glu). tRNA(Glu) + L-Glutamate + ATP <=> L-Glutamyl-tRNA(Glu) + Diphosphate + AMP (R05578, EC 6.1.1.17). Catalysed by glutamyl-tRNA synthetase: TpMuguga_01g01053 (3503316), TP01_0727, TP01_1053.
  D-Ribose 5-phosphate <=> 5-Phospho-alpha-D-ribose 1-diphosphate. ATP + D-Ribose 5-phosphate <=> AMP + 5-Phospho-alpha-D-ribose 1-diphosphate (R01049, EC 2.7.6.1). Catalysed by ribose-phosphate pyrophosphokinase: TP01_0994.
  L-Serine <=> 5,10-Methylenetetrahydromethanopterin. L-Serine + 5,6,7,8-Tetrahydromethanopterin <=> 5,10-Methylenetetrahydromethanopterin + Glycine + H2O (R09099, EC 2.1.2.1). Catalysed by glycine hydroxymethyltransferase: TP01_0390.
  2-Phospho-D-glycerate <=> 3-Phospho-D-glycerate (R01518, EC 5.4.2.11). Catalysed by 2,3-bisphosphoglycerate-dependent phosphoglycerate mutase: gpmA2 (3500492), TP04_0690.
  alpha-D-Glucose 6-phosphate <=> beta-D-Fructose 6-phosphate (R02740, EC 5.3.1.9). Catalysed by glucose-6-phosphate isomerase: TP03_0346.
  D-Fructose 1-phosphate <=> Glycerone phosphate. D-Fructose 1-phosphate <=> Glycerone phosphate + D-Glyceraldehyde (R02568, EC 4.1.2.13). Catalysed by fructose-bisphosphate aldolase, class I: TP01_0101.
  beta-D-Glucose <=> beta-D-Glucose 6-phosphate. ATP + beta-D-Glucose <=> ADP + beta-D-Glucose 6-phosphate (R01600, EC 2.7.1.1). Catalysed by hexokinase: HK (3502990), HK (3502992), TP01_0043, TP01_0045.
  alpha-D-Glucose <=> alpha-D-Glucose 6-phosphate. ATP + alpha-D-Glucose <=> ADP + alpha-D-Glucose 6-phosphate (R01786, EC 2.7.1.1). Catalysed by hexokinase: HK, TP01_0043, TP01_0045.
  Benzoyl phosphate <=> Benzoate. Benzoyl phosphate + H2O <=> Benzoate + Orthophosphate (R01421, EC 3.6.1.7). Catalysed by acylphosphatase: TP01_1141.

This pathway is Microbial metabolism in diverse environments - Theileria parva.
KEGG pathway tpv01120
Class: Pathway map

[Modules complete in this genome]
  Pentose phosphate pathway, oxidative phase, glucose-6P => ribulose-5P (M00006)
